AGORA 1.03 Bifidobacterium boum DSM 20432: Citric acid cycle
Organism: Bifidobacterium boum DSM 20432
15 reactions and 8 genes.

1. Aconitase (ACONT), EC 4.2.1.3
   Citrate ⇌ Isocitrate  (cytosol)
   Genes: unknown genes and g.239935.CDS.966 and g.239935.CDS.966

2. aconitase (half-reaction B, Isocitrate hydro-lyase) (ACONTb), EC 4.2.1.3
   cis-Aconitate + H2O ⇌ Isocitrate  (cytosol)
   Genes: g.239935.CDS.966 and g.239935.CDS.966

3. aconitase (half-reaction A, Citrate hydro-lyase) (ACONTa), EC 4.2.1.3
   Citrate ⇌ cis-Aconitate + H2O  (cytosol)
   Genes: g.239935.CDS.966 and g.239935.CDS.966

4. Oxaloacetate synthase, reversible (OAASr)
   Citrate + CoA + H+ ⇌ Acetyl-CoA + H2O + Oxaloacetate  (cytosol)
   Genes: g.239935.CDS.1173 or g.239935.CDS.515

5. Malate Dehydrogenase (MDH), EC 1.1.1.299, 1.1.1.37
   (S)-malate(2-) + NAD+ ⇌ H+ + NADH + Oxaloacetate  (cytosol)

6. ITP oxaloacetate carboxy lyase adding ITP phosphoenolpyruvate forming, irreversible (OAACLi)
   ITP(3-) + Oxaloacetate → CO2 + IDP(3-) + Phosphoenolpyruvate  (cytosol)
   Genes: g.239935.CDS.1633

7. phosphoenolpyruvate carboxykinase (PPCKr)
   ATP + Oxaloacetate ⇌ ADP + CO2 + Phosphoenolpyruvate  (cytosol)

8. succinate dehyrdogenase (SUCD4)
   FADH2 + Ubiquinone-8 ⇌ FAD + Ubiquinol-8  (cytosol)
   Genes: g.239935.CDS.326 and g.239935.CDS.776

9. fumarate reductase (FRD2)
   Fumarate + Menaquinol 8 → Menaquinone 8 + Succinate  (cytosol)
   Genes: g.239935.CDS.776 or (g.239935.CDS.776 and g.239935.CDS.326)

10. succinate dehydrogenase (SUCD1), EC 1.3.5.1
   FAD + Succinate ⇌ FADH2 + Fumarate  (cytosol)
   Genes: unknown gene and g.239935.CDS.326 and g.239935.CDS.776

11. fumarate reductase (FRD3), EC 1.3.99.1
   2-Demethylmenaquinol 8 + Fumarate → 2-Demethylmenaquinone 8 + Succinate  (cytosol)
   Genes: g.239935.CDS.776 or (g.239935.CDS.776 and g.239935.CDS.326)

12. succinate dehydrogenase (irreversible) (SUCDi)
   Ubiquinone-8 + Succinate → Fumarate + Ubiquinol-8  (cytosol)
   Genes: g.239935.CDS.776 or (g.239935.CDS.326 and g.239935.CDS.776)

13. fumarate reductase (FRD7)
   Fumarate + Ubiquinol-8 → Ubiquinone-8 + Succinate  (cytosol)

14. succinyl-CoA synthetase (ADP-forming) (SUCOAS), EC 6.2.1.5
   ATP + CoA + Succinate ⇌ ADP + phosphate + Succinyl-CoA  (cytosol)
   Genes: g.239935.CDS.109 and g.239935.CDS.556

15. Fumarase (FUM), EC 4.2.1.2
   Fumarate + H2O ⇌ (S)-malate(2-)  (cytosol)

Genes: g.239935.CDS.966, g.239935.CDS.776, g.239935.CDS.326, g.239935.CDS.1633, g.239935.CDS.1173, g.239935.CDS.515, g.239935.CDS.109, g.239935.CDS.556